Archaellin Synthesis in an organism or community that the file does not name
Subsystem of 2015_07_31_model (marichards/methanococcus), a genome-scale metabolic model of an organism or community that the file does not name. It holds 13 reactions and 14 genes.

1. UDP-N-acetyl-D-glucosamine:NAD+ 6-oxidoreductase, EC 1.1.1.136
   H2O + 2 NAD + UDP-N-acetylglucosamine ⇌ 3 H + 2 NADH + UDP-N-acetyl-D-glucosaminouronate  (cytosol)
   Genes: mmp0353

2. UDP-GlcNAcA:NAD+ oxidoreductase
   NAD + UDP-N-acetyl-D-glucosaminouronate ⇌ H + NADH + UDP-2-acetamido-2-deoxy-3-oxo-glucuronate  (cytosol)
   Genes: mmp0352

3. UDP-GlcNAC(3keto)A aminase
   L-Glutamate + UDP-2-acetamido-2-deoxy-3-oxo-glucuronate ⇌ 2-Oxoglutarate + UDP-2-acetamido-3-amino-2,3-dideoxy-glucuronate  (cytosol)
   Genes: mmp0351

4. UDP-GlcNAc(3NH2)A N-acetylase
   Acetyl-CoA + UDP-2-acetamido-3-amino-2,3-dideoxy-glucuronate ⇌ H + CoA + UDP-2,3-diacetamido-2,3-dideoxy-glucuronate  (cytosol)
   Genes: mmp0350

5. UDP-GlcNAc(3NAc)A epimerase
   UDP-2,3-diacetamido-2,3-dideoxy-glucuronate ⇌ UDP-2,3-diacetamido-2,3-dideoxy-mannuronate  (cytosol)
   Genes: mmp0357

6. UDP-ManNAcA aminotransferase
   H2O + L-Glutamine + UDP-2,3-diacetamido-2,3-dideoxy-mannuronate ⇌ L-Glutamate + UDP-3-acetamido-2,3-diaminomannuronate  (cytosol)
   Genes: mmp1081 and mmp1082 and mmp1083

7. ManNAc3NAmA glycosyltransferase
   UDP-3-acetamido-2,3-diaminomannuronate + Lipid_disaccharide ⇌ Lipid_trisaccharide  (cytosol)
   Genes: mmp1080

8. NDP-2-acetamino-2,4-dideoxy-5-O-methyl-hexos-5-ulo-1,5-pyranose glycosyltransferase
   NDP-2-acetamino-2,4-dideoxy-5-O-methyl-hexos-5-ulo-1,5-pyranose + Lipid_trisaccharide ⇌ Lipid_tetrasaccharide  (cytosol)
   Genes: mmp1088

9. Tetrasaccharide oligosaccharyltransferase
   L-Threonine + Lipid_tetrasaccharide ⇌ Lipid_tetrasaccharide_Thr  (cytosol)
   Genes: mmp1084

10. GlcNAc3NAcA glycosyltransferase
   UDP-2,3-diacetamido-2,3-dideoxy-glucuronate + Lipid_monosaccharide ⇌ Lipid_disaccharide  (cytosol)
   Genes: mmp1079

11. NDP-2-acetamino-2,4-dideoxy-5-O-methyl-hexos-5-ulo-1,5-pyranose methyltransferase
   NDP-2-acetamino-2,4-dideoxy-5-O-methyl-hexos-5-ulo-1,5-pyranose ⇌ NDP-(5S)-2-acetamido-2,4-dideoxy-5-O-methyl-alpha-L-erythro-hexos-5-ulo-1,5-pyranose  (cytosol)
   Genes: mmp1085

12. Tetrasaccharide oligosaccharyltransferase
   Lipid_tetrasaccharide_Thr + Flagellin ⇌ Archaellin  (extracellular space)
   Genes: mmp1424

13. GalNAc glycosyltransferase
   UDP-N-acetyl-D-galactosamine + Membrane_lipid ⇌ Lipid_monosaccharide  (cytosol)